1290427.3 (emmamglass/PATHGENN): Nicotinate and nicotinamide metabolism
Organism: Rickettsia prowazekii str. NMRC Madrid E
5 reactions and 6 genes.
The model file names no subsystems; reactions are grouped by the subsystem or pathway that their identifiers have in BiGG, VMH, KEGG or MetaCyc, so a group may be only a fragment of its pathway.
The model names genes by KEGG entries, such as rpr:RP440. These are probably homologs, not this organism's own genes.

- ATP + NAD ⇌ NADP + ADP + H+ in the cytosol. Rxnbwi-19.X (EC 2.7.1.23), encoded by rpr:RP440.
- Nicotinamide ribonucleotide + ATP ⇌ NAD + PPi in the cytosol. Atp:Nicotinamide-Nucleotide Adenylyltransferase, Nucleus (EC 2.7.7.1, 2.7.7.18), encoded by bex:A11Q_2530.
- Nicotinate ribonucleotide + ATP → Deamido-NAD + PPi in the cytosol. Atp:Nicotinamide-Nucleotide Adenylyltransferase, Nucleus (EC 2.7.7.1, 2.7.7.18), encoded by bex:A11Q_2530.
- NAD + NADPH ⇌ NADH + NADP in the cytosol. Nad(P)(+) Transhydrogenase (B-Specific) (EC 1.6.1.1, 1.6.1.2, 1.6.1.3), encoded by rpr:RP863 or rpr:RP074 or rpr:RP862.
- Iminoaspartate + Glycerone-phosphate → Quinolinate + 2 H2O + Phosphate + H+ in the cytosol. Quinolinate Synthase (EC 2.5.1.72), encoded by saga:M5M_19155.